A KEGG organism pathway
Organism: Helicobacter pylori oki422 (Prokaryotes > Bacteria > Campylobacterota > Helicobacter)
Derived from the reference map by orthology, which does not show that the pathway is active here.

## Reactions
  Acetyl-CoA => Pyruvate. 2 Reduced ferredoxin + Acetyl-CoA + CO2 + 2 H+ <=> 2 Oxidized ferredoxin + Pyruvate + CoA (R01196, EC 1.2.7.1). Catalysed by pyruvate ferredoxin oxidoreductase alpha subunit: porA (HPOKI422_05860); pyruvate ferredoxin oxidoreductase beta subunit: HPOKI422_05865; pyruvate ferredoxin oxidoreductase gamma subunit: porC (HPOKI422_05850).
  Acetyl-CoA => Pyruvate. Pyruvate + CoA + Oxidized flavodoxin <=> Acetyl-CoA + CO2 + Reduced flavodoxin (R10866, EC 1.2.8.1). Catalysed by pyruvate synthase (flavodoxin) subunit A: porA; pyruvate synthase (flavodoxin) subunit B: HPOKI422_05865; pyruvate synthase (flavodoxin) subunit C: porC.

The pathway described above: Carbon fixation pathways in prokaryotes - Helicobacter pylori oki422
KEGG pathway hpyf00720
Class: Metabolism > Energy metabolism

Carbon fixation is an important pathway for autotrophs living in various environments. Plants and cyanobacteria fix CO2 as organic compounds using solar energy mainly by the reductive pentose phosphate cycle (also called Calvin cycle, Calvin-Benson cycle, or Calvin-Benson-Bassham cycle). There are, at least, five additional carbon fixation pathways known to exist in autotrophic bacteria and archaea, which differ in reducing compounds, energy source, and oxygen sensitivity of enzymes. (i) The reductive citric acid cycle (Arnon-Buchanan cycle) is found in microaerophiles and anaerobes, such as green sulfur bacteria. In one complete turn of this cycle, four molecules of CO2 are fixed by the enzymes that are sensitive to oxygen, resulting in the production of one molecule of oxaloacetate, which is itself an intermediate of the cycle. (ii) The reductive acetyl-CoA pathway (Wood-Ljungdahl pathway) is found in strictly anaerobic bacteria and archaea (Proteobacteria, Planctomycetes, Spirochaetes, and Euryarchaeota), some of which are methane-forming. A bifunctional enzyme, carbon monoxide dehydrogenase/acetyl-CoA synthase, catalyzes the reactions from CO2 to CO and from CO2 to a methyl group, and then to generate acetyl-CoA. (iii) The 3-hydroxypropionate bicycle is found in some green non-sulphur bacteria of the family Chloroflexaceae. In one complete turn of this bicycle, three molecules of bicarbonate are converted into one molecule of pyruvate. In addition, this bicycle provides the secondary benefit of useful intermediates for biosynthesis: acetyl-CoA, glyoxylate, and succinyl-CoA. (iv) The hydroxypropionate-hydroxybutyrate cycle is found in aerobic Crenarchaeota, Acidianus, Metallosphaera, and Sulfolobales. Some of the intermediates and the carboxylation reactions are the same as in the 3-hydroxypropionate bicycle. One complete turn of this cycle generates two molecules of acetyl-CoA, one of which is reutilized in the the cycle and the other is removed for cell material biosynthesis. (v) The dicarboxylate-hydroxybutyrate cycle was named after its intermediates: succinate (a kind of dicarboxylate) and hydroxybutyrate. This cycle has been found only in Ignicoccus hospitals, a strictly anaerobic hyperthermophilic archaea. Recent genome study suggests that this cycle may exist in Desulfurococcales (to which Ignicoccus belongs) and Thermoproteales (a taxon close to the origin of archaea). The first half of the cycle, from acetyl-CoA to succinate-CoA, corresponds to the reductive citric acid cycle and the latter half of the cycle, from succinate-CoA to two molecules of acetyl-CoA, corresponds to the hydroxypropionate-hydroxybutyrate cycle.
